Path2Models BMID000000140691: Lysine degradation
Organism: Rickettsia rickettsii str. Colombia
2 reactions and 2 genes.
The model assigns no subsystems; reactions are grouped by the KEGG pathway of their KEGG reaction, so a group may be only a fragment of its pathway. Arrows are two-way because the pipeline did not curate directions.

1. 2-Oxoadipate:lipoamde 2-oxidoreductase(decarboxylating and acceptor-succinylating), EC 1.2.4.2
   2 H(+) + 2-oxoadipate(2-) + Enzyme N6-(lipoyl)lysine <-> CO(2) + [Dihydrolipoyllysine-residue succinyltransferase] S-glutaryldihydrolipoyllysine  (intracellular)
   Genes: RPL_01290
   KEGG R01940

2. Glutaryl-CoA:dihydrolipoamide S-succinyltransferase, EC 2.3.1.61
   dihydrolipoylprotein + glutaryl-CoA(5-) <-> CoA + [Dihydrolipoyllysine-residue succinyltransferase] S-glutaryldihydrolipoyllysine  (intracellular)
   Genes: RPL_01280
   KEGG R02571